# Cardiolipin Biosynthesis CL(i-13:0/i-18:0/a-13:0/a-15:0) (SMP0058857, PW059786)

Organism: Homo sapiens
Category: Disease

## Description
Cardiolipin (CL) is an important component of the inner mitochondrial membrane where it constitutes about 20% of the total lipid composition. It is essential for the optimal function of numerous enzymes that are involved in mitochondrial energy metabolism. (Wikipedia) Cardiolipin biosynthesis occurs mainly in the mitochondria, but there also exists an alternative synthesis route for CDP-diacylglycerol that takes place in the endoplasmic reticulum. This second route may supplement this pathway. All membrane-localized enzymes are coloured dark green in the image. First, dihydroxyacetone phosphate (or glycerone phosphate) from glycolysis is used by the cytosolic enzyme glycerol-3-phosphate dehydrogenase [NAD(+)] to synthesize sn-glycerol 3-phosphate. Second, the mitochondrial outer membrane enzyme glycerol-3-phosphate acyltransferase esterifies an acyl-group to the sn-1 position of sn-glycerol 3-phosphate to form 1-acyl-sn-glycerol 3-phosphate (lysophosphatidic acid or LPA). Third, the enzyme 1-acyl-sn-glycerol-3-phosphate acyltransferase converts LPA into phosphatidic acid (PA or 1,2-diacyl-sn-glycerol 3-phosphate) by esterifying an acyl-group to the sn-2 position of the glycerol backbone. PA is then transferred to the inner mitochondrial membrane to continue cardiolipin synthesis. Fourth, magnesium-dependent phosphatidate cytidylyltransferase catalyzes the conversion of PA into CDP-diacylglycerol. Fifth, CDP-diacylglycerol--glycerol-3-phosphate 3-phosphatidyltransferase synthesizes phosphatidylglycerophosphate (PGP). Sixth, phosphatidylglycerophosphatase and protein-tyrosine phosphatase dephosphorylates PGP to form phosphatidylglycerol (PG). Last, cardiolipin synthase catalyzes the synthesis of cardiolipin by transferring a phosphatidyl group from a second CDP-diacylglycerol to PG. It requires a divalent metal cation cofactor. Newly synthesized cardiolipins undergo remodeling, a process carried out by the enzyme tafazzin. A mutated tafazzin gene disrupts this post-synthetic remodeling and causes Barth syndrome (BTHS), an X-linked human disease (PMID: 16973164). BTHS patients seem to lack acyl specificity and consequently, many potential cardiolipin species can exist (PMID: 16226238).

## Steps
1. NADH + Dihydroxyacetone phosphate + Hydrogen Ion => NAD + Glycerol 3-phosphate; catalysed by Glycerol-3-phosphate dehydrogenase [NAD(+)], cytoplasmic (GPD1)
2. Isotridecanoyl-CoA + Glycerol 3-phosphate => Coenzyme A + LPA(i-13:0/0:0); catalysed by Glycerol-3-phosphate acyltransferase 1, mitochondrial (GPAM)
3. LPA(i-13:0/0:0) + Isooctadecanoyl-CoA => Coenzyme A + PA(i-13:0/i-18:0); catalysed by 1-acyl-sn-glycerol-3-phosphate acyltransferase epsilon (AGPAT5)
4. Cytidine triphosphate + PA(i-13:0/i-18:0) => CDP-DG(i-13:0/i-18:0) + Pyrophosphate; catalysed by Phosphatidate cytidylyltransferase 2 (CDS2); EC 2.7.7.41
5. CDP-DG(i-13:0/i-18:0) + Glycerol 3-phosphate => Cytidine monophosphate + PGP(i-13:0/i-18:0); catalysed by CDP-diacylglycerol--glycerol-3-phosphate 3-phosphatidyltransferase, mitochondrial (PGS1); EC 2.7.8.5
6. PGP(i-13:0/i-18:0) + Water => PG(i-13:0/i-18:0) + Phosphate; catalysed by Phosphatidylglycerophosphatase and protein-tyrosine phosphatase 1 (PTPMT1)
7. PG(i-13:0/i-18:0) + CDP-DG(a-13:0/a-15:0) => Cytidine monophosphate + CL(i-13:0/i-18:0/a-13:0/a-15:0); catalysed by Cardiolipin synthase (CRLS1)

## Linked pathways
Glycolysis via Dihydroxyacetone phosphate

## Proteins
Phosphatidate cytidylyltransferase 2 (CDS2, O95674); Cardiolipin synthase (CRLS1, Q9UJA2); CDP-diacylglycerol--glycerol-3-phosphate 3-phosphatidyltransferase, mitochondrial (PGS1, Q32NB8); Glycerol-3-phosphate acyltransferase 1, mitochondrial (GPAM, Q9HCL2); Glycerol-3-phosphate dehydrogenase [NAD(+)], cytoplasmic (GPD1, P21695); Phosphatidylglycerophosphatase and protein-tyrosine phosphatase 1 (PTPMT1, Q8WUK0); 1-acyl-sn-glycerol-3-phosphate acyltransferase epsilon (AGPAT5, Q9NUQ2)

## Metabolites
CDP-DG(a-13:0/a-15:0); CDP-DG(i-13:0/i-18:0); CL(i-13:0/i-18:0/a-13:0/a-15:0); Coenzyme A; Cytidine monophosphate; Cytidine triphosphate; Dihydroxyacetone phosphate; Glycerol 3-phosphate; Hydrogen Ion; Isooctadecanoyl-CoA; Isotridecanoyl-CoA; LPA(i-13:0/0:0); NAD; NADH; PA(i-13:0/i-18:0); PG(i-13:0/i-18:0); PGP(i-13:0/i-18:0); Phosphate; Pyrophosphate; Water

## References
PMID 16678169, PMID 21173190, PMID 22409430, PMID 18238778, PMID 16460752, PMID 24549054, PMID 7772607, PMID 14702039, PMID 17974005